AGORA2 Clostridium hathewayi DSM 13479: genome-scale metabolic model of Clostridium hathewayi DSM 13479 (version 2.01)
AGORA2 reconstructs the metabolism of human-associated microbes: drafts from KBase/ModelSEED refined with the DEMETER pipeline (Heinken et al. 2023, PMID 36658342).

The model has 1264 reactions, 1120 metabolites and 1074 genes. Metabolites by compartment: cytosol 981, extracellular space 139.

Subsystems (reactions, genes):
- Transport, extracellular: 155, 251
- Exchange/demand reaction: 149, 113
- Glycerophospholipid metabolism: 144, 29
- Fatty acid synthesis: 92, 9
- Cell wall biosynthesis: 57, 29
- Nucleotide interconversion: 53, 54
- Glycolysis/gluconeogenesis: 32, 57
- Vitamin B12 metabolism: 29, 21
- Starch and sucrose metabolism: 28, 45
- Pyrimidine synthesis: 24, 23
- Pentose phosphate pathway: 24, 63
- Valine, leucine, and isoleucine metabolism: 22, 13
- Folate metabolism: 21, 14
- Pyruvate metabolism: 19, 42
- Glycine, serine, alanine, and threonine metabolism: 19, 48
- Pyrimidine catabolism: 19, 16
- Arginine and proline metabolism: 18, 26
- Peptide metabolism: 18, 4
- Methionine and cysteine metabolism: 17, 21
- Pentose and glucuronate interconversions: 17, 32
- Aminosugar metabolism: 17, 35
- Fructose and mannose metabolism: 17, 31
- NAD metabolism: 14, 12
- Purine catabolism: 12, 23
- Histidine metabolism: 12, 14
- Citric acid cycle: 12, 15
- CoA synthesis: 11, 12
- Purine synthesis: 11, 11
- Reactions with no subsystem: 11, 17
- Terpenoid backbone biosynthesis: 11, 8
- Glyoxylate and dicarboxylate metabolism: 10, 12
- Tryptophan metabolism: 9, 9
- Fatty acid oxidation: 9, 5
- Alanine and aspartate metabolism: 9, 12
- Phenylalanine metabolism: 9, 11
- Vitamin B6 metabolism: 8, 7
- Galactose metabolism: 8, 22
- Lysine metabolism: 7, 7
- Propanoate metabolism: 7, 12
- Urea cycle: 7, 10
- Thiamine metabolism: 7, 12
- Ubiquinone and other terpenoid-quinone biosynthesis: 6, 3
- Plant polysaccharide degradation: 6, 21
- Glutamate metabolism: 6, 14
- Inositol phosphate metabolism: 5, 5
- Vitamin B2 metabolism: 5, 9
- Tyrosine metabolism: 4, 15
- Nucleotide salvage pathway: 4, 4
- Lipopolysaccharide biosynthesis: 4, 8
- Unassigned: 4, 8
- Sulfur metabolism: 3, 9
- Biotin metabolism: 3, 6
- Others: 3, 2
- Cholesterol metabolism: 3, 2
- Ascorbate and aldarate metabolism: 2, 4
- Beta-alanine metabolism: 2, 2
- Glutathione metabolism: 2, 4
- Butanoate metabolism: 2, 2
- Nucleotide sugar metabolism: 2, 2
- Miscellaneous: 2, 2
- Biosynthesis of siderophore group nonribosomal peptides: 2, 3
- Squalene and cholesterol synthesis: 2, 2
- Selenoamino acid metabolism: 2, 3
- Aminobenzoate degradation: 1, 1
- Benzoate degradation: 1, 2
- tRNA Charging: 1, 1
- Tetrahydrobiopterin metabolism: 1, 1
- Taurine and hypotaurine metabolism: 1, 1
- O-glycan degradation: 1, 10
- Naphthalene degradation: 1, 1
- Oxidative phosphorylation: 1, 1
- Vitamin A metabolism: 1, 8
- Lipoate metabolism: 1, 1
- Carbon fixation in photosynthetic organisms: 1, 3
- Steroid metabolism: 1, 13
- ROS detoxification: 1, 3
- Heme synthesis: 1, 1
- Bile acid synthesis: 1, 8

Biomass reaction biomass172: 0.0079397 10-Formyltetrahydrofolate + 0.0079397 2-Demethylmenaquinone 8 + 0.0079397 5-Methyltetrahydrofolate + 0.0079397 acyl carrier protein + 0.0018061 Peptidoglycan polymer (n subunits) + 0.0079397 Adenosylcobalamin + 0.0018061 Anteisoheptadecanoyllipoteichoic acid (n=24), linked, unsubstituted + 0.0018061 Anteisoheptadecanoyllipoteichoic acid (n=24), linked, N-acetyl-D-glucosamine + 0.0018061 Anteisoheptadecanoyllipoteichoic acid (n=24), linked, D-alanine substituted + 0.0018061 Anteisoheptadecanoyllipoteichoic acid (n=24), linked, glucose substituted + 0.26756 L-alanine + 0.0079397 S-Adenosyl-L-methionine + 0.1934 L-arginine + 0.14833 L-asparagine + 0.14833 L-aspartate + 41.2914 ATP + 0.0079397 calcium(2+) + 0.0079397 Chloride + 0.0085871 cardiolipin (tetraoctadecanoyl, n-C18:0) + 0.0085871 cardiolipin (14-methyl-hexadecanoyl, anteiso-C17) + 0.0085871 cardiolipin (15-methyl-hexadecanoyl, iso-C17) + 0.0079397 Coenzyme A + 0.0079397 Co2+ + 0.026124 CTP + 0.0079397 Cu2+ + 0.056954 L-cysteine + 0.014912 dATP + 0.011963 dCTP + 0.011963 dGTP + DNA replication + 0.014912 dTTP + 0.0079397 Flavin adenine dinucleotide oxidized + 0.0079397 Fe2+ + 0.0079397 Fe3+ + 0.26101 L-glutamine + 0.26101 L-glutamate + 0.40933 Glycine + 0.0018061 glycerol teichoic acid (n=45), linked, unsubstituted + 0.0018061 glycerol teichoic acid (n=45), linked, D-ala substituted + 0.0018061 glycerol teichoic acid (n=45), linked, glucose substituted + 0.0079397 Reduced glutathione + 0.042403 GTP + 41.257 proton + 0.081948 L-histidine + 0.0018061 Isoheptadecanoyllipoteichoic acid (n=24), linked, unsubstituted + 0.0018061 Isoheptadecanoyllipoteichoic acid (n=24), linked, N-acetyl-D-glucosamine + 0.0018061 Isoheptadecanoyllipoteichoic acid (n=24), linked, D-alanine substituted + 0.0018061 Isoheptadecanoyllipoteichoic acid (n=24), linked, glucose substituted + 0.27043 L-isoleucine + 0.0079397 potassium + 0.34746 L-leucine + 0.3237 L-lysine + 0.1135 L-methionine + 0.0079397 magnesium + 0.0079397 Mn2+ + 0.0079397 Menaquinone 8 + 0.0079397 Nicotinamide adenine dinucleotide + 0.0079397 Nicotinamide adenine dinucleotide phosphate + 0.0085871 phosphatidylethanolamine (dioctadecanoyl, n-C18:0) + 0.0085871 Phosphatidylethanolamine (14-methyl-hexadecanoyl, anteiso-C17) + 0.0085871 Phosphatidylethanolamine (15-methyl-hexadecanoyl, iso-C17) + 0.0085871 Phosphatidylglycerol (dioctadecanoyl, n-C18:0) + 0.0085871 Phosphatidylglycerol (14-methyl-hexadecanoyl, anteiso-C17) + 0.0085871 Phosphatidylglycerol (15-methyl-hexadecanoyl, iso-C17) + 0.17619 L-phenylalanine + 0.0079397 Protoheme + 0.16103 L-proline + Protein biosynthesis + 0.0079397 Putrescine + 0.0079397 Pyridoxal 5-phosphate + 0.0079397 Ubiquinone-8 + 0.0079397 Riboflavin + RNA transcription + 0.21675 L-serine + 0.0079397 Siroheme + 0.0079397 sulfate + 0.0079397 Spermidine + 0.0018061 Stearoyllipoteichoic acid (n=24), linked, unsubstituted + 0.0018061 Stearoyllipoteichoic acid (n=24), linked, N-acetyl-D-glucosamine + 0.0018061 Stearoyllipoteichoic acid (n=24), linked, D-alanine substituted + 0.0018061 Stearoyllipoteichoic acid (n=24), linked, glucose substituted + 0.0018061 minor teichoic acid (acetylgalactosamine glucose phosphate, n=30) + 0.0079397 5,6,7,8-Tetrahydrofolate + 0.0079397 Thiamine diphosphate + 0.18684 L-threonine + 0.054496 L-tryptophan + 0.11104 L-tyrosine + 0.0018061 Undecaprenyl diphosphate + 0.001806 UDP-D-glucuronate + 0.028225 UTP + 0.30772 L-valine + 0.0079397 Zinc => 0.0072242 Peptidoglycan polymer (n-1 subunits) + 41.257 ADP + 0.0079397 apoprotein + Produced biomass + 0.0079397 Cobinamide + 0.0079397 5,6-Dimethylbenzimidazole + 45.354 Water + 41.2491 hydrogenphosphate + 0.1849 Diphosphate